FNEB7-bin-4 (celawson87/reverseEcology): Chloroalkane and chloroalkene degradation
Organism: an organism or community that the file does not name
3 reactions and 5 genes.
The model file names no subsystems; reactions are grouped by the subsystem or pathway that their identifiers have in BiGG, VMH, KEGG or MetaCyc, so a group may be only a fragment of its pathway.

- NAD + trans-3-Chloro-2-propene-1-ol <-> NADH + H+ + 3-Chloroallyl aldehyde in the cytosol. trans-3-Chloro-2-propene-1-ol:NAD+ oxidoreductase (EC 1.1.1.1), encoded by FNEB7-bin-4_CDS_4877 or FNEB7-bin-4_CDS_4866 or FNEB7-bin-4_CDS_3563 or FNEB7-bin-4_CDS_4916.
- NAD + cis-3-Chloro-2-propene-1-ol <-> NADH + H+ + cis-3-Chloroallyl aldehyde in the cytosol. cis-3-Chloro-2-propene-1-ol:NAD+ oxidoreductase (EC 1.1.1.1), encoded by FNEB7-bin-4_CDS_4916 or FNEB7-bin-4_CDS_3563 or FNEB7-bin-4_CDS_4866 or FNEB7-bin-4_CDS_4877.
- H2O + Dichloromethane <-> Formaldehyde + 2 H+ + 2 Cl- in the cytosol. dichloromethane chloride lyase adding H2O chloride hydrolysing formaldehyde forming (EC 4.5.1.3), encoded by FNEB7-bin-4_CDS_2874.

Genes: FNEB7-bin-4_CDS_4877, FNEB7-bin-4_CDS_4866, FNEB7-bin-4_CDS_3563, FNEB7-bin-4_CDS_4916, FNEB7-bin-4_CDS_2874